Aromatic Compounds Degradation, Nicotinic acid pathway in Burkholderia gladioli
Subsystem of Burkholderia.gladioli_18_model (LanCong07/maize), a genome-scale metabolic model of Burkholderia gladioli. It holds 5 reactions.
The model file names no subsystems; reactions are grouped by the subsystem or pathway that their identifiers have in BiGG, VMH, KEGG or MetaCyc, so a group may be only a fragment of its pathway.

1. 6 hydroxynicotinic acid monooxygenase (6HNACMO), EC 1.14.13.114
   6-Hydroxynicotinate + 2 H+ + NADH + O2 => CO2 + 2,5-Dihydroxypyridine + H2O + NAD+  (cytosol)

2. 2 5 dihydroxypyridine dioxygenase (PYRDOX), EC 1.13.11.9
   2,5-Dihydroxypyridine + O2 => H+ + N-Formyl maleamic acid  (cytosol)

3. N Formyl maleate deformylase (NFMLDF), EC 3.5.1.106
   H2O + N-Formyl maleamic acid => Formate + H+ + Maleamate  (cytosol)

4. Pyrazinamidase (PYRZAM), EC 3.5.1.107
   H2O + Maleamate => Maleate + Ammonium  (cytosol)

5. Maleate cis trans isomerase (MALEI), EC 5.2.1.1
   Maleate <=> Fumarate  (cytosol)